reductive TCA cycle I in an organism or community that the file does not name
Subsystem of MAG4 (Sahak212/metabolic_models), a genome-scale metabolic model of an organism or community that the file does not name. It holds 24 reactions and 9 genes.

1. (S)-malate:NAD+ oxidoreductase, EC 1.1.1.37
   NAD + L-Malate <=> H+ + NADH + Oxaloacetate  (cytosol)
   Genes: contig_2_687275_688189
   KEGG R00342; MetaNetX MNXR101439

2. (S)-malate hydro-lyase (fumarate-forming), EC 4.2.1.2
   L-Malate <=> H2O + Fumarate  (cytosol)
   KEGG R01082; MetaNetX MNXR99705

3. fumarate reductase, EC 1.3.5.1
   Fumarate + Menaquinol 8 => Succinate + Menaquinone 8  (cytosol)
   Genes: (contig_2_332101_333807 or contig_4_202055_200385) and contig_3_155249_153459

4. Succinate:CoA ligase (ADP-forming), EC 6.2.1.5
   ATP + CoA + Succinate <=> Phosphate + ADP + Succinyl-CoA  (cytosol)
   Genes: contig_2_681426_682286 and contig_2_680254_681354
   KEGG R00405; MetaNetX MNXR104635

5. fumarate reductase complex (i.e. FRD, involved in anaerobic respiration, repressed in aerobic respiration), EC 1.3.5.1
   Succinate + Ubiquinone-8 => Fumarate + Ubiquinol-8  (cytosol)
   Genes: contig_2_332101_333807 or contig_4_202055_200385

6. fumarate reductase, EC 1.3.5.1
   Fumarate + 2-Demethylmenaquinol 8 => Succinate + 2-Demethylmenaquinone 8  (cytosol)
   Genes: (contig_2_332101_333807 or contig_4_202055_200385) and contig_3_155249_153459

7. Succinic dehydrogenase, EC 1.3.5.1
   Succinate + Ubiquinone-6 => Fumarate + Ubiquinol-6  (cytosol)
   Genes: contig_2_332101_333807 or contig_4_202055_200385

8. succinate dehydrogenase (menaquinol 7:0 proton), EC 1.3.5.1
   Fumarate [cytosol] + mql7 [extracellular space] <=> Succinate [cytosol] + Menaquinone 7 [extracellular space]
   Genes: (contig_2_332101_333807 or contig_4_202055_200385) and contig_3_155249_153459

9. succinate dehydrogenase (methylmenaquinol 7: 0proton), EC 1.3.5.1
   Fumarate [cytosol] + methymenaquinol 7 [extracellular space] => Succinate [cytosol] + methylmenaquinone 7 [extracellular space]
   Genes: (contig_2_332101_333807 or contig_4_202055_200385) and contig_3_155249_153459

10. citrate hydroxymutase, EC 4.2.1.3, 4.2.1.4
   Citrate <=> Isocitrate  (cytosol)
   Genes: contig_5_6930_5185
   KEGG R01324; MetaNetX MNXR95384

11. Isocitrate:NADP+ oxidoreductase (decarboxylating), EC 1.1.1.42
   NADP + Isocitrate => CO2 + 2-Oxoglutarate + NADPH  (cytosol)
   Genes: contig_4_1054956_1053967
   KEGG R00267; MetaNetX MNXR100781

12. Isocitrate:NADP+ oxidoreductase (decarboxylating), EC 1.1.1.42
   NADP + Isocitrate <=> H+ + NADPH + Oxalosuccinate  (cytosol)
   Genes: contig_4_1054956_1053967
   KEGG R01899; MetaNetX MNXR105340

13. oxalosuccinate carboxy-lyase (2-oxoglutarate-forming), EC 1.1.1.42
   H+ + Oxalosuccinate => CO2 + 2-Oxoglutarate  (cytosol)
   Genes: contig_4_1054956_1053967
   KEGG R00268; MetaNetX MNXR105305

14. Isocitrate:NADP+ oxidoreductase, EC 1.1.1.42
   NADP + D-threo-Isocitric acid <=> H+ + NADPH + Oxalosuccinate  (cytosol)
   Genes: contig_4_1054956_1053967

15. Isocitrate:NADP+ oxidoreductase, EC 1.1.1.42
   NADP + D-erythro-Isocitric acid <=> H+ + NADPH + Oxalosuccinate  (cytosol)
   Genes: contig_4_1054956_1053967

16. isocitrate hydro-lyase (cis-aconitate-forming), EC 4.2.1.3, 4.2.1.4
   Isocitrate <=> H2O + cis-Aconitate  (cytosol)
   Genes: contig_5_6930_5185
   KEGG R01900; MetaNetX MNXR95387

17. citrate hydro-lyase (cis-aconitate-forming), EC 4.2.1.3, 4.2.1.4
   Citrate <=> H2O + cis-Aconitate  (cytosol)
   Genes: contig_5_6930_5185
   KEGG R01325; MetaNetX MNXR95386

18. isocitrate hydro-lyase (cis-aconitate-forming), EC 4.2.1.3, 4.2.1.4
   D-threo-Isocitric acid <=> H2O + cis-Aconitate  (cytosol)
   Genes: contig_5_6930_5185

19. isocitrate hydro-lyase (cis-aconitate-forming), EC 4.2.1.3, 4.2.1.4
   D-erythro-Isocitric acid <=> H2O + cis-Aconitate  (cytosol)
   Genes: contig_5_6930_5185

20. pyruvate ferredoxin oxidoreductase, EC 1.2.7.1
   Pyruvate + CoA + 2 Oxidizedferredoxin => H+ + CO2 + Acetyl-CoA + 2 Reducedferredoxin  (cytosol)
   Genes: contig_2_689810_693310

21. citrate hydroxymutase, EC 4.2.1.3, 4.2.1.4
   Citrate <=> D-threo-Isocitric acid  (cytosol)
   Genes: contig_5_6930_5185

22. Isocitrate:NADP+ oxidoreductase (decarboxylating), EC 1.1.1.42
   NADP + D-threo-Isocitric acid => CO2 + 2-Oxoglutarate + NADPH  (cytosol)
   Genes: contig_4_1054956_1053967

23. citrate hydroxymutase, EC 4.2.1.3, 4.2.1.4
   Citrate <=> D-erythro-Isocitric acid  (cytosol)
   Genes: contig_5_6930_5185

24. Isocitrate:NADP+ oxidoreductase (decarboxylating), EC 1.1.1.42
   NADP + D-erythro-Isocitric acid => CO2 + 2-Oxoglutarate + NADPH  (cytosol)
   Genes: contig_4_1054956_1053967

Genes: contig_4_1054956_1053967, contig_2_687275_688189, contig_2_681426_682286, contig_2_680254_681354, contig_5_6930_5185, contig_2_689810_693310, contig_2_332101_333807, contig_4_202055_200385, contig_3_155249_153459